A KEGG organism pathway
Organism: Pseudomonas iranensis (Prokaryotes > Bacteria > other Gammaproteobacteria > Pseudomonas)
Genes are placed on KEGG's reference pathway by orthology. The organism may not use every step.
Only part of this genome's gene assignments is listed here. (part 1 of 2)

Reaction sequence 1:
1) beta-D-Glucose 6-phosphate <=> D-Glucono-1,5-lactone 6-phosphate. beta-D-Glucose 6-phosphate + NADP+ <=> D-Glucono-1,5-lactone 6-phosphate + NADPH + H+ (R02736, EC 1.1.1.363, 1.1.1.49). Catalysed by glucose-6-phosphate 1-dehydrogenase: zwf (HU724_014620), zwf (HU724_021765). Alternatively: beta-D-Glucose 6-phosphate + NAD+ <=> D-Glucono-1,5-lactone 6-phosphate + NADH + H+ (R10907, EC 1.1.1.363). Catalysed by glucose-6-phosphate 1-dehydrogenase: zwf.
2) D-Glucono-1,5-lactone 6-phosphate <=> 6-Phospho-D-gluconate. D-Glucono-1,5-lactone 6-phosphate + H2O <=> 6-Phospho-D-gluconate (R02035, EC 3.1.1.31). Catalysed by 6-phosphogluconolactonase: pgl (HU724_021760); 6-phosphogluconolactonase: HU724_015165, HU724_016460.
3) 6-Phospho-D-gluconate <=> D-Ribulose 5-phosphate. 6-Phospho-D-gluconate + NADP+ <=> D-Ribulose 5-phosphate + CO2 + NADPH + H+ (R01528, EC 1.1.1.44). Catalysed by 6-phosphogluconate dehydrogenase: gnd (HU724_014615). Alternatively: 6-Phospho-D-gluconate + NAD+ <=> D-Ribulose 5-phosphate + CO2 + NADH + H+ (R10221, EC 1.1.1.343). Catalysed by 6-phosphogluconate dehydrogenase: gnd.
4) D-Ribulose 5-phosphate <=> D-Xylulose 5-phosphate (R01529, EC 5.1.3.1). Catalysed by ribulose-phosphate 3-epimerase: rpe (HU724_025585).
5) From the product of step 3: D-Ribulose 5-phosphate <=> D-Ribose 5-phosphate. D-Ribose 5-phosphate <=> D-Ribulose 5-phosphate (R01056, EC 5.3.1.6). Catalysed by ribose 5-phosphate isomerase A: rpiA (HU724_026840).
6) D-Ribose 5-phosphate + D-Xylulose 5-phosphate <=> Sedoheptulose 7-phosphate + D-Glyceraldehyde 3-phosphate. Sedoheptulose 7-phosphate + D-Glyceraldehyde 3-phosphate <=> D-Ribose 5-phosphate + D-Xylulose 5-phosphate (R01641, EC 2.2.1.1). Catalysed by transketolase: HU724_012490, HU724_012495, tkt (HU724_026280).
7) Sedoheptulose 7-phosphate + D-Glyceraldehyde 3-phosphate <=> D-Erythrose 4-phosphate + D-Fructose 6-phosphate (R08575, EC 2.2.1.2). Catalysed by transaldolase: tal (HU724_019350).
8) D-Erythrose 4-phosphate + D-Xylulose 5-phosphate <=> D-Fructose 6-phosphate + D-Glyceraldehyde 3-phosphate. D-Fructose 6-phosphate + D-Glyceraldehyde 3-phosphate <=> D-Erythrose 4-phosphate + D-Xylulose 5-phosphate (R01067, EC 2.2.1.1). Catalysed by transketolase: HU724_012490, HU724_012495, tkt.
9) D-Fructose 6-phosphate <=> alpha-D-Glucose 6-phosphate. alpha-D-Glucose 6-phosphate <=> D-Fructose 6-phosphate (R13199, EC 5.3.1.9). Catalysed by glucose-6-phosphate isomerase: pgi (HU724_024030).
10) alpha-D-Glucose 6-phosphate <=> beta-D-Glucose 6-phosphate (R02739, EC 5.1.3.15, 5.3.1.9). Catalysed by glucose-6-phosphate 1-epimerase: HU724_000545; glucose-6-phosphate isomerase: pgi.

Reaction sequence 2 (genes listed for only part of it):
1) L-Lysine <=> 5-Aminopentanamide. L-Lysine + Oxygen <=> 5-Aminopentanamide + CO2 + H2O (R00449, EC 1.13.12.2). Catalysed by lysine 2-monooxygenase: HU724_025755.
2) 5-Aminopentanamide <=> 5-Aminopentanoate. 5-Aminopentanamide + H2O <=> 5-Aminopentanoate + Ammonia (R02273, EC 3.5.1.30). Catalysed by 5-aminopentanamidase: HU724_025760.
3) 5-Aminopentanoate <=> 5-Oxopentanoate. 5-Aminopentanoate + 2-Oxoglutarate <=> 5-Oxopentanoate + L-Glutamate (R02274, EC 2.6.1.48). Catalysed by 5-aminovalerate/4-aminobutyrate aminotransferase: gabT (HU724_001840).
4) 5-Oxopentanoate <=> Glutarate. 5-Oxopentanoate + NAD+ + H2O <=> Glutarate + NADH + H+ (R02401, EC 1.2.1.20). Catalysed by succinate-semialdehyde dehydrogenase / glutarate-semialdehyde dehydrogenase: gabD (HU724_001835).
5) Glutarate + 2-Oxoglutarate <=> (S)-2-Hydroxyglutarate + Succinate. Reaction R12216.
6) (S)-2-Hydroxyglutarate <=> 2-Oxoglutarate. Reaction R12217.
7) From the product of step 4: Glutarate <=> Glutaryl-CoA. Reaction R13035.
8) Glutaryl-CoA <=> Crotonoyl-CoA. Glutaryl-CoA + Electron-transferring flavoprotein <=> Crotonoyl-CoA + Reduced electron-transferring flavoprotein + CO2 (R02488, EC 1.3.8.6). Catalysed by glutaryl-CoA dehydrogenase: HU724_001575.
9) Crotonoyl-CoA <=> (S)-3-Hydroxybutanoyl-CoA. (S)-3-Hydroxybutanoyl-CoA <=> Crotonoyl-CoA + H2O (R03026, EC 4.2.1.17). Catalysed by enoyl-CoA hydratase: HU724_014865; 3-hydroxyacyl-CoA dehydrogenase / enoyl-CoA hydratase / 3-hydroxybutyryl-CoA epimerase: HU724_009420; 3-hydroxyacyl-CoA dehydrogenase / enoyl-CoA hydratase / 3-hydroxybutyryl-CoA epimerase / enoyl-CoA isomerase: fadB (HU724_019515).
10) (S)-3-Hydroxybutanoyl-CoA <=> Acetoacetyl-CoA. (S)-3-Hydroxybutanoyl-CoA + NAD+ <=> Acetoacetyl-CoA + NADH + H+ (R01975, EC 1.1.1.35). Catalysed by 3-hydroxyacyl-CoA dehydrogenase / enoyl-CoA hydratase / 3-hydroxybutyryl-CoA epimerase: HU724_009420; 3-hydroxyacyl-CoA dehydrogenase / enoyl-CoA hydratase / 3-hydroxybutyryl-CoA epimerase / enoyl-CoA isomerase: fadB.
11) Acetoacetyl-CoA <=> Acetyl-CoA. 2 Acetyl-CoA <=> CoA + Acetoacetyl-CoA (R00238, EC 2.3.1.16, 2.3.1.9). Catalysed by acetyl-CoA C-acetyltransferase: HU724_004205, HU724_009415, HU724_011305, HU724_014855; acetyl-CoA acyltransferase: fadA (HU724_019510), HU724_020485.

Reaction sequence 3:
1) Oxaloacetate + Propanoyl-CoA <=> 2-Methylcitrate. 2-Methylcitrate + CoA <=> Propanoyl-CoA + Oxaloacetate + H2O (R00931, EC 2.3.3.5). Catalysed by 2-methylcitrate synthase: prpC (HU724_009575).
2) 2-Methylcitrate <=> 2-Methyl-trans-aconitate. 2-Methylcitrate <=> 2-Methyl-trans-aconitate + H2O (R11263, EC 4.2.1.117). Catalysed by 2-methylcitrate dehydratase (2-methyl-trans-aconitate forming): acnD (HU724_009580).
3) 2-Methyl-trans-aconitate <=> (Z)-But-2-ene-1,2,3-tricarboxylate (R11264, EC 5.3.3.-). Catalysed by 2-methylaconitate isomerase: prpF (HU724_009585).
* Alternative to steps 2-3: 2-Methylcitrate <=> (Z)-But-2-ene-1,2,3-tricarboxylate. 2-Methylcitrate <=> (Z)-But-2-ene-1,2,3-tricarboxylate + H2O (R04424, EC 4.2.1.79). Catalysed by 2-methylcitrate dehydratase: prpD (HU724_009590).
4) (Z)-But-2-ene-1,2,3-tricarboxylate <=> (2S,3R)-3-Hydroxybutane-1,2,3-tricarboxylate. (2S,3R)-3-Hydroxybutane-1,2,3-tricarboxylate <=> (Z)-But-2-ene-1,2,3-tricarboxylate + H2O (R04425, EC 4.2.1.99). Catalysed by aconitate hydratase 2 / 2-methylisocitrate dehydratase: acnB (HU724_017110); aconitate hydratase A / 2-methylisocitrate dehydratase: acnA (HU724_019570).
5) (2S,3R)-3-Hydroxybutane-1,2,3-tricarboxylate <=> Succinate. (2S,3R)-3-Hydroxybutane-1,2,3-tricarboxylate <=> Pyruvate + Succinate (R00409, EC 4.1.3.30). Catalysed by isocitrate/methylisocitrate lyase: aceA (HU724_018045); methylisocitrate lyase: prpB (HU724_009570).
6) Succinate <=> Fumarate. Quinone + Succinate <=> Hydroquinone + Fumarate (R02164, EC 1.3.5.1). Catalysed by succinate dehydrogenase flavoprotein subunit: sdhA (HU724_008745); succinate dehydrogenase iron-sulfur subunit: HU724_008750; succinate dehydrogenase cytochrome b subunit: sdhC (HU724_008735); succinate dehydrogenase membrane anchor subunit: sdhD (HU724_008740).
7) Fumarate <=> (S)-Malate. (S)-Malate <=> Fumarate + H2O (R01082, EC 4.2.1.2). Catalysed by fumarate hydratase, class I: HU724_022245; fumarate hydratase, class II: HU724_005150, HU724_020470.
8) (S)-Malate <=> Oxaloacetate. (S)-Malate + Quinone <=> Oxaloacetate + Hydroquinone (R00361, EC 1.1.5.4). Catalysed by malate dehydrogenase (quinone): mqo (HU724_011350), mqo (HU724_017275), mqo (HU724_023545).

Reaction sequence 4:
1) beta-D-Glucose 6-phosphate <=> D-Glucono-1,5-lactone 6-phosphate. Reaction R02736 (zwf), as in step 1 of reaction sequence 1.
2) D-Glucono-1,5-lactone 6-phosphate <=> 6-Phospho-D-gluconate. Reaction R02035 (pgl, HU724_015165, HU724_016460), as in step 2 of reaction sequence 1.
3) 6-Phospho-D-gluconate <=> 2-Dehydro-3-deoxy-6-phospho-D-gluconate. 6-Phospho-D-gluconate <=> 2-Dehydro-3-deoxy-6-phospho-D-gluconate + H2O (R02036, EC 4.2.1.12). Catalysed by phosphogluconate dehydratase: edd (HU724_021825).
4) 2-Dehydro-3-deoxy-6-phospho-D-gluconate <=> D-Glyceraldehyde 3-phosphate + Pyruvate (R05605, EC 4.1.2.14). Catalysed by 2-dehydro-3-deoxyphosphogluconate aldolase / (4S)-4-hydroxy-2-oxoglutarate aldolase: HU724_021755.

Reaction sequence 5:
1) Sulfate <=> Adenylyl sulfate. ATP + Sulfate <=> Diphosphate + Adenylyl sulfate (R00529, EC 2.7.7.4). Catalysed by bifunctional enzyme CysN/CysC: cysN (HU724_005295); sulfate adenylyltransferase subunit 2: cysD (HU724_005290).
2) Adenylyl sulfate <=> 3'-Phosphoadenylyl sulfate. ATP + Adenylyl sulfate <=> ADP + 3'-Phosphoadenylyl sulfate (R00509, EC 2.7.1.25). Catalysed by bifunctional enzyme CysN/CysC: cysN.
3) 3'-Phosphoadenylyl sulfate <=> Sulfite. Thioredoxin + 3'-Phosphoadenylyl sulfate <=> Thioredoxin disulfide + Sulfite + Adenosine 3',5'-bisphosphate (R02021, EC 1.8.4.8). Catalysed by phosphoadenosine phosphosulfate reductase: HU724_009535.
4) Sulfite <=> Hydrogen sulfide. Hydrogen sulfide + 3 NADP+ + 3 H2O <=> Sulfite + 3 NADPH + 3 H+ (R00858, EC 1.8.1.2). Catalysed by sulfite reductase (NADPH) flavoprotein alpha-component: HU724_004900; sulfite reductase (NADPH) hemoprotein beta-component: HU724_012905.

Reaction sequence 6 (genes listed for only part of it):
1) Nitrate <=> Nitrite. Reaction R00791 or R00794 or R00796 or R00798.
2) Nitrite <=> Ammonia. Ammonia + 3 NAD+ + 2 H2O <=> Nitrite + 3 NADH + 3 H+ (R00787, EC 1.7.1.4). Catalysed by nitrite reductase [NAD(P)H] small subunit: nirD (HU724_009650); nitrite reductase [NAD(P)H] large subunit: nirB (HU724_009655). Alternatively: Ammonia + 3 NADP+ + 2 H2O <=> Nitrite + 3 NADPH + 3 H+ (R00789, EC 1.7.1.4). Catalysed by nitrite reductase [NAD(P)H] small subunit: nirD; nitrite reductase [NAD(P)H] large subunit: nirB.

Reaction sequence 7 (genes listed for only part of it):
1) CO2 + D-Ribulose 1,5-bisphosphate <=> 3-Phospho-D-glycerate. Reaction R00024.
2) 3-Phospho-D-glycerate <=> 3-Phospho-D-glyceroyl phosphate. ATP + 3-Phospho-D-glycerate <=> ADP + 3-Phospho-D-glyceroyl phosphate (R01512, EC 2.7.2.3). Catalysed by phosphoglycerate kinase: HU724_026270.
3) 3-Phospho-D-glyceroyl phosphate <=> D-Glyceraldehyde 3-phosphate. D-Glyceraldehyde 3-phosphate + Orthophosphate + NAD+ <=> 3-Phospho-D-glyceroyl phosphate + NADH + H+ (R01061, EC 1.2.1.12). Catalysed by glyceraldehyde 3-phosphate dehydrogenase (phosphorylating): HU724_019440, gap (HU724_021830).
4) D-Glyceraldehyde 3-phosphate <=> Glycerone phosphate (R01015, EC 5.3.1.1). Catalysed by triosephosphate isomerase (TIM): tpiA (HU724_004765).
5) D-Glyceraldehyde 3-phosphate + Glycerone phosphate <=> D-Fructose 1,6-bisphosphate. D-Fructose 1,6-bisphosphate <=> Glycerone phosphate + D-Glyceraldehyde 3-phosphate (R01068, EC 4.1.2.13). Catalysed by fructose-bisphosphate aldolase, class II: fba (HU724_026255).
6) D-Fructose 1,6-bisphosphate <=> D-Fructose 6-phosphate. D-Fructose 1,6-bisphosphate + H2O <=> D-Fructose 6-phosphate + Orthophosphate (R00762, EC 3.1.3.11). Catalysed by fructose-1,6-bisphosphatase I: HU724_002650.
7) D-Fructose 6-phosphate + D-Glyceraldehyde 3-phosphate <=> D-Erythrose 4-phosphate + D-Xylulose 5-phosphate. Reaction R01067 (HU724_012490, HU724_012495, tkt), as in step 8 of reaction sequence 1.
8) D-Erythrose 4-phosphate + Glycerone phosphate <=> Sedoheptulose 1,7-bisphosphate. Sedoheptulose 1,7-bisphosphate <=> Glycerone phosphate + D-Erythrose 4-phosphate (R01829, EC 4.1.2.13). Catalysed by fructose-bisphosphate aldolase, class II: fba.
9) From the product of step 7: D-Erythrose 4-phosphate + D-Fructose 6-phosphate <=> Sedoheptulose 7-phosphate + D-Glyceraldehyde 3-phosphate. Reaction R08575 (tal), as in step 7 of reaction sequence 1.
10) From the product of step 8: Sedoheptulose 1,7-bisphosphate <=> Sedoheptulose 7-phosphate. Reaction R01845.
11) Sedoheptulose 7-phosphate + D-Glyceraldehyde 3-phosphate <=> D-Ribose 5-phosphate + D-Xylulose 5-phosphate. Reaction R01641 (HU724_012490, HU724_012495, tkt), as in step 6 of reaction sequence 1.
12) D-Ribose 5-phosphate <=> D-Ribulose 5-phosphate. Reaction R01056 (rpiA), as in step 5 of reaction sequence 1.
13) From the product of step 11: D-Xylulose 5-phosphate <=> D-Ribulose 5-phosphate. Reaction R01529 (rpe), as in step 4 of reaction sequence 1.
14) D-Ribulose 5-phosphate <=> D-Ribulose 1,5-bisphosphate. Reaction R01523.

Reaction sequence 8 (genes listed for only part of it):
1) Acetyl-CoA <=> Pyruvate. Reaction R01196 or R10866.
2) Pyruvate <=> Phosphoenolpyruvate. ATP + Pyruvate + H2O <=> AMP + Phosphoenolpyruvate + Orthophosphate (R00199, EC 2.7.9.2). Catalysed by pyruvate, water dikinase: ppsA (HU724_009600).
3) Phosphoenolpyruvate <=> Oxaloacetate. Orthophosphate + Oxaloacetate <=> H2O + Phosphoenolpyruvate + CO2 (R00345, EC 4.1.1.31). Catalysed by phosphoenolpyruvate carboxylase: ppc (HU724_006190).
* Alternative to steps 2-3: Pyruvate <=> Oxaloacetate. ATP + Pyruvate + HCO3- <=> ADP + Orthophosphate + Oxaloacetate (R00344, EC 6.4.1.1). Catalysed by pyruvate carboxylase subunit A: HU724_000665; pyruvate carboxylase subunit B: oadA (HU724_000660).
4) Oxaloacetate <=> (S)-Malate. Reaction R00342.
5) (S)-Malate <=> Fumarate. Reaction R01082 (HU724_022245, HU724_005150, HU724_020470), as in step 7 of reaction sequence 3.
6) Fumarate <=> Succinate. Reaction R02164 (sdhA, HU724_008750, sdhC, sdhD), as in step 6 of reaction sequence 3.
7) Succinate <=> Succinyl-CoA. ATP + Succinate + CoA <=> ADP + Orthophosphate + Succinyl-CoA (R00405, EC 6.2.1.5). Catalysed by succinyl-CoA synthetase alpha subunit: sucD (HU724_008775); succinyl-CoA synthetase beta subunit: sucC (HU724_008770).
8) Succinyl-CoA <=> 2-Oxoglutarate. Reaction R01197.
9) 2-Oxoglutarate <=> Isocitrate. Isocitrate + NADP+ <=> 2-Oxoglutarate + CO2 + NADPH + H+ (R00267, EC 1.1.1.42). Catalysed by isocitrate dehydrogenase: icd (HU724_018000), HU724_018005.
10) Isocitrate <=> cis-Aconitate. Isocitrate <=> cis-Aconitate + H2O (R01900, EC 4.2.1.3). Catalysed by aconitate hydratase 2 / 2-methylisocitrate dehydratase: acnB; aconitate hydratase A / 2-methylisocitrate dehydratase: acnA.
11) cis-Aconitate <=> Citrate. Citrate <=> cis-Aconitate + H2O (R01325, EC 4.2.1.3). Catalysed by aconitate hydratase 2 / 2-methylisocitrate dehydratase: acnB; aconitate hydratase A / 2-methylisocitrate dehydratase: acnA.
12) Citrate <=> (3S)-Citryl-CoA. Reaction R01322.
13) (3S)-Citryl-CoA <=> Oxaloacetate + Acetyl-CoA. Reaction R00354.

Reaction sequence 9 (genes listed for only part of it):
1) Glycine <=> L-Serine. 5,10-Methylenetetrahydrofolate + Glycine + H2O <=> Tetrahydrofolate + L-Serine (R00945, EC 2.1.2.1). Catalysed by glycine hydroxymethyltransferase: HU724_024360, HU724_026015.
2) L-Serine <=> Hydroxypyruvate. Reaction R00588.
3) Hydroxypyruvate <=> D-Glycerate. D-Glycerate + NAD+ <=> Hydroxypyruvate + NADH + H+ (R01388, EC 1.1.1.29, 1.1.1.81). Catalysed by glycerate dehydrogenase: HU724_023480; glyoxylate/hydroxypyruvate/2-ketogluconate reductase: HU724_005560.
4) D-Glycerate <=> 2-Phospho-D-glycerate. D-Glycerate + ATP <=> 2-Phospho-D-glycerate + ADP (R08572, EC 2.7.1.165). Catalysed by glycerate 2-kinase: HU724_015865; glycerate 2-kinase: HU724_008655.
5) 2-Phospho-D-glycerate <=> Phosphoenolpyruvate. 2-Phospho-D-glycerate <=> Phosphoenolpyruvate + H2O (R00658, EC 4.2.1.11). Catalysed by enolase 1/2/3: eno (HU724_006445).
6) Phosphoenolpyruvate <=> Oxaloacetate. Reaction R00345 (ppc), as in step 3 of reaction sequence 8.
7) Oxaloacetate <=> (S)-Malate. Reaction R00342.
8) (S)-Malate <=> L-Malyl-CoA. Reaction R01256.
9) L-Malyl-CoA <=> Glyoxylate. Reaction R00473.
10) Glyoxylate <=> Glycine. Reaction R00588.

Reaction sequence 10 (genes listed for only part of it):
1) L-Aspartate <=> 4-Phospho-L-aspartate. ATP + L-Aspartate <=> ADP + 4-Phospho-L-aspartate (R00480, EC 2.7.2.4). Catalysed by aspartate kinase: HU724_021390.
2) 4-Phospho-L-aspartate <=> L-Aspartate 4-semialdehyde. L-Aspartate 4-semialdehyde + Orthophosphate + NADP+ <=> 4-Phospho-L-aspartate + NADPH + H+ (R02291, EC 1.2.1.11). Catalysed by aspartate-semialdehyde dehydrogenase: asd (HU724_010235).
3) L-Aspartate 4-semialdehyde <=> L-2,4-Diaminobutanoate. L-Glutamate + L-Aspartate 4-semialdehyde <=> 2-Oxoglutarate + L-2,4-Diaminobutanoate (R06977, EC 2.6.1.76). Catalysed by diaminobutyrate-2-oxoglutarate transaminase: HU724_019725.
4) L-2,4-Diaminobutanoate <=> N(gamma)-Acetyldiaminobutyrate. Reaction R06978.
5) N(gamma)-Acetyldiaminobutyrate <=> Ectoine. Reaction R06979.

Further reactions:
* Acetyl-CoA <=> Malonyl-CoA. ATP + Acetyl-CoA + HCO3- <=> ADP + Orthophosphate + Malonyl-CoA (R00742, EC 6.4.1.2). Catalysed by acetyl-CoA carboxylase, biotin carboxylase subunit: accC (HU724_004010); acetyl-CoA carboxylase carboxyl transferase subunit alpha: HU724_006425; acetyl-CoA carboxylase carboxyl transferase subunit beta: accD (HU724_010260); acetyl-CoA carboxylase biotin carboxyl carrier protein: accB (HU724_004015).
* 3-Hydroxypropionyl-CoA <=> Propenoyl-CoA. 3-Hydroxypropionyl-CoA <=> Propenoyl-CoA + H2O (R03045, EC 4.2.1.17). Catalysed by enoyl-CoA hydratase: HU724_014865; 3-hydroxyacyl-CoA dehydrogenase / enoyl-CoA hydratase / 3-hydroxybutyryl-CoA epimerase: HU724_009420; 3-hydroxyacyl-CoA dehydrogenase / enoyl-CoA hydratase / 3-hydroxybutyryl-CoA epimerase / enoyl-CoA isomerase: fadB.
* 2-Methylfumaryl-CoA <=> 3-Methylfumaryl-CoA (R09283, EC 5.4.1.3). Catalysed by 2-methylfumaryl-CoA isomerase: HU724_013975.
* 2-Hydroxymuconate <=> gamma-Oxalocrotonate (R03966, EC 5.3.2.6). Catalysed by 4-oxalocrotonate tautomerase: HU724_015000.
* 2-Hydroxy-5-methyl-cis,cis-muconate <=> 2-Oxo-5-methyl-cis-muconate (R05389, EC 5.3.2.6). Catalysed by 4-oxalocrotonate tautomerase: HU724_015000.
* (R)-3-Hydroxybutanoyl-CoA <=> Crotonoyl-CoA. (R)-3-Hydroxybutanoyl-CoA <=> Crotonoyl-CoA + H2O (R03027, EC 4.2.1.55). Catalysed by 3-hydroxybutyryl-CoA dehydratase: HU724_021730.
* Oxaloacetate + Acetyl-CoA <=> Citrate. Citrate + CoA <=> Acetyl-CoA + H2O + Oxaloacetate (R00351, EC 2.3.3.1, 2.3.3.5). Catalysed by citrate synthase: gltA (HU724_008730); 2-methylcitrate synthase: prpC.
* Isocitrate <=> Oxalosuccinate. Isocitrate + NADP+ <=> Oxalosuccinate + NADPH + H+ (R01899, EC 1.1.1.42). Catalysed by isocitrate dehydrogenase: icd, HU724_018005.
* Oxalosuccinate <=> 2-Oxoglutarate. Oxalosuccinate <=> 2-Oxoglutarate + CO2 (R00268, EC 1.1.1.42). Catalysed by isocitrate dehydrogenase: icd, HU724_018005.
* 2-Oxoglutarate <=> L-Glutamate. L-Glutamate + NADP+ + H2O <=> 2-Oxoglutarate + Ammonia + NADPH + H+ (R00248, EC 1.4.1.13, 1.4.1.4). Catalysed by glutamate dehydrogenase (NADP+): gdhA (HU724_024345); glutamate synthase (NADPH) large chain: gltB (HU724_002930); glutamate synthase (NADPH) small chain: HU724_002935.
* L-Lysine <=> D-Lysine (R00460, EC 5.1.1.10). Catalysed by amino-acid racemase: HU724_014305.
* Delta1-Piperideine-2-carboxylate <=> L-Pipecolate. L-Pipecolate + NADP+ <=> Delta1-Piperideine-2-carboxylate + NADPH + H+ (R02203, EC 1.5.1.21). Catalysed by delta1-piperideine-2-carboxylate reductase: HU724_014550.
* L-2-Aminoadipate 6-semialdehyde <=> L-2-Aminoadipate (R13037). Catalysed by L-aminoadipate-semialdehyde dehydrogenase: HU724_003695.
* 2-Oxoadipate <=> (R)-2-Hydroxyglutarate. 2-Oxoadipate + Oxygen <=> (R)-2-Hydroxyglutarate + CO2 (R13011, EC 1.13.11.93). Catalysed by 2-oxoadipate dioxygenase/decarboxylase: HU724_011200.
* 5-Carboxy-2-pentenoyl-CoA <=> (3S)-3-Hydroxyadipyl-CoA. 5-Carboxy-2-pentenoyl-CoA + H2O <=> (3S)-3-Hydroxyadipyl-CoA (R06942, EC 4.2.1.17). Catalysed by enoyl-CoA hydratase: HU724_014865; 3-hydroxyacyl-CoA dehydrogenase / enoyl-CoA hydratase / 3-hydroxybutyryl-CoA epimerase: HU724_009420; 3-hydroxyacyl-CoA dehydrogenase / enoyl-CoA hydratase / 3-hydroxybutyryl-CoA epimerase / enoyl-CoA isomerase: fadB.
* (3S)-3-Hydroxyadipyl-CoA <=> 3-Oxoadipyl-CoA. (3S)-3-Hydroxyadipyl-CoA + NAD+ <=> 3-Oxoadipyl-CoA + NADH + H+ (R06941, EC 1.1.1.35). Catalysed by 3-hydroxyacyl-CoA dehydrogenase / enoyl-CoA hydratase / 3-hydroxybutyryl-CoA epimerase: HU724_009420; 3-hydroxyacyl-CoA dehydrogenase / enoyl-CoA hydratase / 3-hydroxybutyryl-CoA epimerase / enoyl-CoA isomerase: fadB.
* 3-Oxoadipyl-CoA <=> Succinyl-CoA. Succinyl-CoA + Acetyl-CoA <=> CoA + 3-Oxoadipyl-CoA (R00829, EC 2.3.1.16, 2.3.1.174). Catalysed by acetyl-CoA acyltransferase: fadA, HU724_020485; 3-oxoadipyl-CoA thiolase: pcaF (HU724_007115).
* Acetyl phosphate <=> Acetyl-CoA. Acetyl-CoA + Orthophosphate <=> CoA + Acetyl phosphate (R00230, EC 2.3.1.8). Catalysed by phosphate acetyltransferase: pta (HU724_005305).
* Acetate <=> Acetyl-CoA. ATP + Acetate + CoA <=> AMP + Diphosphate + Acetyl-CoA (R00235, EC 6.2.1.1). Catalysed by acetyl-CoA synthetase: HU724_014845, acs (HU724_021480), acs (HU724_024035).
* 10-Formyltetrahydrofolate <=> 5,10-Methenyltetrahydrofolate. 5,10-Methenyltetrahydrofolate + H2O <=> 10-Formyltetrahydrofolate + H+ (R01655, EC 3.5.4.9). Catalysed by methylenetetrahydrofolate dehydrogenase (NADP+) / methenyltetrahydrofolate cyclohydrolase: folD (HU724_018480).
* 5,10-Methenyltetrahydrofolate <=> 5,10-Methylenetetrahydrofolate. 5,10-Methylenetetrahydrofolate + NADP+ <=> 5,10-Methenyltetrahydrofolate + NADPH (R01220, EC 1.5.1.5). Catalysed by methylenetetrahydrofolate dehydrogenase (NADP+) / methenyltetrahydrofolate cyclohydrolase: folD.
* 5,10-Methylenetetrahydrofolate <=> 5-Methyltetrahydrofolate. 5-Methyltetrahydrofolate + NAD+ <=> 5,10-Methylenetetrahydrofolate + NADH + H+ (R07168, EC 1.5.1.54). Catalysed by methylenetetrahydrofolate reductase (NADH): metF (HU724_026345).
* Nicotinate <=> 6-Hydroxynicotinate. Nicotinate + H2O + 2 Ferricytochrome <=> 6-Hydroxynicotinate + 2 Ferrocytochrome + 2 H+ (R09473, EC 1.17.2.1). Catalysed by nicotinate dehydrogenase subunit A: HU724_015275; nicotinate dehydrogenase subunit B: HU724_015280.
* D-Galactonate <=> 2-Dehydro-3-deoxy-D-galactonate. D-Galactonate <=> 2-Dehydro-3-deoxy-D-galactonate + H2O (R03033, EC 4.2.1.6). Catalysed by galactonate dehydratase: dgoD (HU724_020620).
* 5-Carboxymethyl-2-hydroxymuconate <=> 5-Carboxy-2-oxohept-3-enedioate (R04379, EC 5.3.3.10). Catalysed by 5-carboxymethyl-2-hydroxymuconate isomerase: HU724_007645.
* 2-Dehydro-3-deoxy-D-gluconate <=> 2-Dehydro-3-deoxy-6-phospho-D-gluconate. ATP + 2-Dehydro-3-deoxy-D-gluconate <=> ADP + 2-Dehydro-3-deoxy-6-phospho-D-gluconate (R01541, EC 2.7.1.45). Catalysed by 2-dehydro-3-deoxygluconokinase: HU724_013040.
* 3-Oxopropanoate <=> Acetyl-CoA. 3-Oxopropanoate + CoA + NAD+ <=> Acetyl-CoA + CO2 + NADH + H+ (R00705, EC 1.2.1.18, 1.2.1.27). Catalysed by malonate-semialdehyde dehydrogenase (acetylating) / methylmalonate-semialdehyde dehydrogenase: HU724_004355, HU724_004500.
* 3-Oxopropanoate <=> Acetyl-CoA. 3-Oxopropanoate + CoA + NADP+ <=> Acetyl-CoA + CO2 + NADPH + H+ (R00706, EC 1.2.1.18). Catalysed by malonate-semialdehyde dehydrogenase (acetylating) / methylmalonate-semialdehyde dehydrogenase: HU724_004355, HU724_004500.
* Oxaloacetate <=> Phosphoenolpyruvate. ATP + Oxaloacetate <=> ADP + Phosphoenolpyruvate + CO2 (R00341, EC 4.1.1.49). Catalysed by phosphoenolpyruvate carboxykinase (ATP): HU724_002225.
* (S)-Malate <=> Pyruvate + CO2. (S)-Malate + NADP+ <=> Pyruvate + CO2 + NADPH + H+ (R00216, EC 1.1.1.40). Catalysed by malate dehydrogenase (oxaloacetate-decarboxylating)(NADP+): HU724_002880.
* 2-Oxo-2,3-dihydrofuran-5-acetate <=> 3-Oxoadipate. 2-Oxo-2,3-dihydrofuran-5-acetate + H2O <=> 3-Oxoadipate (R02991, EC 3.1.1.24). Catalysed by 3-oxoadipate enol-lactonase: pcaD (HU724_007140).
* 3-(Methylthio)propanoyl-CoA <=> 3-(Methylthio)acryloyl-CoA. 3-(Methylthio)propanoyl-CoA + Acceptor <=> 3-(Methylthio)acryloyl-CoA + Reduced acceptor (R11130, EC 1.3.99.41). Catalysed by 3-(methylsulfanyl)propanoyl-CoA dehydrogenase: HU724_025815, HU724_025820, HU724_025830.
* Glycolate <=> Glyoxylate. Glycolate + NADP+ <=> Glyoxylate + NADPH + H+ (R00465, EC 1.1.1.79). Catalysed by glyoxylate/hydroxypyruvate/2-ketogluconate reductase: HU724_005560.
* Glycolate <=> Glyoxylate. Glycolate + Oxygen <=> Glyoxylate + Hydrogen peroxide (R00475, EC 1.1.3.15). Catalysed by glycolate dehydrogenase FAD-linked subunit: glcD (HU724_011215); glycolate dehydrogenase FAD-binding subunit: glcE (HU724_011210); glycolate dehydrogenase iron-sulfur subunit: glcF (HU724_011205).
* Glycolate <=> Glyoxylate. Glycolate + Acceptor <=> Glyoxylate + Reduced acceptor (R00476, EC 1.1.99.14). Catalysed by glycolate dehydrogenase FAD-linked subunit: glcD; glycolate dehydrogenase FAD-binding subunit: glcE; glycolate dehydrogenase iron-sulfur subunit: glcF.
* Glycolate <=> Glyoxylate. Glycolate + NAD+ <=> Glyoxylate + NADH + H+ (R00717, EC 1.1.1.29). Catalysed by glycerate dehydrogenase: HU724_023480.
* Succinate <=> Succinyl-CoA. Succinyl-CoA + Acetate <=> Acetyl-CoA + Succinate (R10343, EC 2.8.3.18). Catalysed by succinyl-CoA:acetate CoA-transferase: HU724_001550.
* Fumarate + Acetoacetate <=> 4-Fumarylacetoacetate. Acetoacetate + Fumarate <=> 4-Fumarylacetoacetate + H2O (R01364, EC 3.7.1.2). Catalysed by fumarylacetoacetase: fahA (HU724_005445).
* (S)-Malate <=> Glyoxylate. (S)-Malate + CoA <=> Acetyl-CoA + H2O + Glyoxylate (R00472, EC 2.3.3.9). Catalysed by malate synthase: HU724_025895.
* Pyruvate <=> Phosphoenolpyruvate. ATP + Pyruvate <=> ADP + Phosphoenolpyruvate (R00200, EC 2.7.1.40). Catalysed by pyruvate kinase: pyk (HU724_008650), pyk (HU724_022225).
* Phosphonoacetaldehyde <=> Acetaldehyde. Phosphonoacetaldehyde + H2O <=> Acetaldehyde + Orthophosphate (R00747, EC 3.11.1.1). Catalysed by phosphonoacetaldehyde hydrolase: HU724_018385.
* Pyruvate <=> Acetyl-CoA. Pyruvate + CoA + NAD+ <=> Acetyl-CoA + CO2 + NADH + H+ (R00209, EC 1.2.1.104). Catalysed by pyruvate dehydrogenase E1 component: aceE (HU724_003215); dihydrolipoyl dehydrogenase: lpdA (HU724_000805), lpdA (HU724_008765), lpdA (HU724_017570); pyruvate dehydrogenase E2 component (dihydrolipoyllysine-residue acetyltransferase): aceF (HU724_003210).
* Succinate semialdehyde <=> Succinate. Succinate semialdehyde + NAD+ + H2O <=> Succinate + NADH + H+ (R00713, EC 1.2.1.16, 1.2.1.24). Catalysed by succinate-semialdehyde dehydrogenase / glutarate-semialdehyde dehydrogenase: gabD; succinate-semialdehyde dehydrogenase: HU724_016790.
* Succinate semialdehyde <=> Succinate. Succinate semialdehyde + NADP+ + H2O <=> Succinate + NADPH + H+ (R00714, EC 1.2.1.16, 1.2.1.79). Catalysed by succinate-semialdehyde dehydrogenase / glutarate-semialdehyde dehydrogenase: gabD; succinate-semialdehyde dehydrogenase: HU724_016790.
* L-Glutamate <=> L-Glutamine. 2 L-Glutamate + NADP+ <=> L-Glutamine + 2-Oxoglutarate + NADPH + H+ (R00114, EC 1.4.1.13). Catalysed by glutamate synthase (NADPH) large chain: gltB; glutamate synthase (NADPH) small chain: HU724_002935.
* L-Glutamate <=> 2-Oxoglutarate. L-Glutamate + NAD+ + H2O <=> 2-Oxoglutarate + Ammonia + NADH + H+ (R00243, EC 1.4.1.2). Catalysed by glutamate dehydrogenase: HU724_016385.

The pathway described above: Microbial metabolism in diverse environments - Pseudomonas iranensis
KEGG pathway pie01120
Class: Pathway map
